One carbon pool by folate in Allochromatium vinosum (strain ATCC 17899 / DSM 180 / NBRC 103801 / D)
Subsystem of Path2Models BMID000000140973, a genome-scale metabolic model of Allochromatium vinosum (strain ATCC 17899 / DSM 180 / NBRC 103801 / D). It holds 26 reactions and 21 genes.
The model assigns no subsystems; reactions are grouped by the KEGG pathway of their KEGG reaction, so a group may be only a fragment of its pathway. Arrows are two-way because the pipeline did not curate directions.

- (6R)-5,10-methylenetetrahydrofolate + dUMP <=> dTMP + dihydrofolate(2-) in the intracellular. 5,10-Methylenetetrahydrofolate:dUMP C-methyltransferase (EC 2.1.1.45), encoded by Alvin_1551 or MetaCyc_GCJK_1574_MONOMER.
- H(+) + NADH(2-) + dihydrofolate(2-) <=> (6S)-5,6,7,8-tetrahydrofolate + NAD(+) in the intracellular. 5,6,7,8-tetrahydrofolate:NAD+ oxidoreductase (EC 1.5.1.3), encoded by Alvin_2149.
- H(+) + NADH(2-) + folate <=> dihydrofolate(2-) + NAD(+) in the intracellular. dihydrofolate:NAD+ oxidoreductase (EC 1.5.1.3), encoded by Alvin_2149.
- H(+) + dihydrofolate(2-) + NADPH <=> NADP(+) + (6S)-5,6,7,8-tetrahydrofolate in the intracellular. 5,6,7,8-tetrahydrofolate:NADP+ oxidoreductase (EC 1.5.1.3), encoded by Alvin_2149 or MetaCyc_GCJK_2192_MONOMER.
- H(+) + NADPH + folate <=> dihydrofolate(2-) + NADP(+) in the intracellular. dihydrofolate:NADP+ oxidoreductase (EC 1.5.1.3), encoded by Alvin_2149.
- H(+) + (6R)-5,10-methylenetetrahydrofolate + NADPH <=> 5-methyltetrahydrofolate(2-) + NADP(+) in the intracellular. 5-methyltetrahydrofolate:NADP+ oxidoreductase (EC 1.5.1.20, 1.7.99.5), encoded by Alvin_0321.
- L-methionine zwitterion + (6S)-5,6,7,8-tetrahydrofolate <=> homocysteine zwitterion + 5-methyltetrahydrofolate(2-) in the intracellular. 5-Methyltetrahydrofolate:L-homocysteine S-methyltransferase (EC 2.1.1.13, 2.1.1.14), encoded by Alvin_1622 or Alvin_2262 or MetaCyc_GCJK_1647_MONOMER.
- H(+) + NADH(2-) + (6R)-5,10-methylenetetrahydrofolate <=> 5-methyltetrahydrofolate(2-) + NAD(+) in the intracellular. 5-methyltetrahydrofolate:NAD+ oxidoreductase (EC 1.5.1.20), encoded by Alvin_0321 or MetaCyc_GCJK_328_MONOMER.
- 2 H(+) + 2 reduced ferredoxin + (6R)-5,10-methylenetetrahydrofolate <=> 2 oxidized ferredoxin + 5-methyltetrahydrofolate(2-) in the intracellular. 5-methyltetrahydrofolate:ferredoxin oxidoreductase (EC 1.5.7.1), encoded by Alvin_0321.
- H(+) + 5-methyltetrahydrofolate(2-) + dimethyl sulfide <=> trimethylsulfonium + (6S)-5,6,7,8-tetrahydrofolate in the intracellular. Trimethylsulfonium:tetrahydrofolate N-methyltransferase (EC 2.1.1.19), no gene assigned.
- H(+) + N(2)-formyl-N(1)-(5-phospho-D-ribosyl)glycinamide(2-) + (6S)-5,6,7,8-tetrahydrofolate <=> 10-formyltetrahydrofolate(2-) + N(1)-(5-phospho-D-ribosyl)glycinamide(1-) in the intracellular. 10-Formyltetrahydrofolate:5'-phosphoribosylglycinamide formyltransferase (EC 2.1.2.2), encoded by Alvin_1637 or Alvin_1671 or Alvin_0822 or MetaCyc_GCJK_1662_MONOMER.
- 10-formyltetrahydrofolate(2-) + 5-amino-1-(5-phospho-D-ribosyl)imidazole-4-carboxamide(2-) <=> 5-formamido-1-(5-phospho-D-ribosyl)imidazole-4-carboxamide(2-) + (6S)-5,6,7,8-tetrahydrofolate in the intracellular. 10-Formyltetrahydrofolate:5'-phosphoribosyl-5-amino-4-imidazolecarboxamide formyltransferase (EC 2.1.2.3), encoded by Alvin_0822 or Alvin_1637 or Alvin_1671 or MetaCyc_GCJK_833_MONOMER.
- (6R)-5,10-methylenetetrahydrofolate + H2O + glycine <=> L-serine + (6S)-5,6,7,8-tetrahydrofolate in the intracellular. 5,10-Methylenetetrahydrofolate:glycine hydroxymethyltransferase (EC 2.1.2.1), encoded by Alvin_1774 or Alvin_0915 or MetaCyc_GCJK_1807_MONOMER.
- NH4(+) + dihydrolipoylprotein + (6R)-5,10-methylenetetrahydrofolate <=> (6S)-5,6,7,8-tetrahydrofolate + S(8)-aminomethyldihydrolipoylprotein in the intracellular. S-aminomethyldihydrolipoylprotein:(6S)-tetrahydrofolate aminomethyltransferase (ammonia-forming) (EC 2.1.2.10), encoded by Alvin_0915 or Alvin_1774.
- H2O + N(1)-(5-phospho-D-ribosyl)glycinamide(1-) + (6R)-5,10-methenyltetrahydrofolate <=> 2 H(+) + N(2)-formyl-N(1)-(5-phospho-D-ribosyl)glycinamide(2-) + (6S)-5,6,7,8-tetrahydrofolate in the intracellular. R04326 (EC 2.1.2.2), encoded by Alvin_1637 or Alvin_1671.
- (6S)-5,6,7,8-tetrahydrofolate + N-formylmethionyl-tRNA(fMet) <=> 10-formyltetrahydrofolate(2-) + Met-tRNA(Met) in the intracellular. 10-Formyltetrahydrofolate:L-methionyl-tRNA N-formyltransferase (EC 2.1.2.9), encoded by Alvin_2074.
- H2O + (6R)-5,10-methenyltetrahydrofolate <=> H(+) + 10-formyltetrahydrofolate(2-) in the intracellular. 5,10-Methenyltetrahydrofolate 5-hydrolase (decyclizing) (EC 3.5.4.9, 6.3.4.3), encoded by Alvin_2030 or MetaCyc_GCJK_2072_MONOMER.
- ATP + formate + (6S)-5,6,7,8-tetrahydrofolate <=> 10-formyltetrahydrofolate(2-) + ADP + phosphate in the intracellular. Formate:tetrahydrofolate ligase (ADP-forming) (EC 3.5.4.9, 6.3.4.3), encoded by Alvin_0822 or Alvin_1637 or Alvin_1671 or MetaCyc_GCJK_2072_MONOMER.
- H2O + 10-formyltetrahydrofolate(2-) <=> H(+) + formate + (6S)-5,6,7,8-tetrahydrofolate in the intracellular. 10-Formyltetrahydrofolate amidohydrolase (EC 3.5.1.10), no gene assigned.
- 2 H(+) + 2 NADH(2-) + folate <=> (6S)-5,6,7,8-tetrahydrofolate + 2 NAD(+) in the intracellular. 5,6,7,8-tetrahydrofolate:NAD+ oxidoreductase (EC 1.5.1.3), encoded by Alvin_2149.
- (6R)-5,10-methylenetetrahydrofolate + NAD(+) <=> NADH(2-) + (6R)-5,10-methenyltetrahydrofolate in the intracellular. 5,10-methylenetetrahydrofolate:NAD+ oxidoreductase (EC 1.5.1.15, 1.5.1.5), encoded by Alvin_2030 or MetaCyc_GCJK_2072_MONOMER.
- (6R)-5,10-methylenetetrahydrofolate + NADP(+) <=> (6R)-5,10-methenyltetrahydrofolate + NADPH in the intracellular. 5,10-methylenetetrahydrofolate:NADP+ oxidoreductase (EC 1.5.1.5), encoded by Alvin_2030 or MetaCyc_GCJK_2072_MONOMER.
- H(+) + ATP + 5-Formyltetrahydrofolate <=> H(+) + (6R)-5,10-methenyltetrahydrofolate + ADP + phosphate in the intracellular. 5-Formyltetrahydrofolate cyclo-ligase (ADP-forming) (EC 6.3.3.2), encoded by Alvin_2901.
- H2O + (6R)-5,10-methenyltetrahydrofolate <=> H(+) + 5-Formyltetrahydrofolate in the intracellular. S-Aminomethyldihydrolipoylprotein:(6S)-tetrahydrofolate aminomethyltransferase (ammonia-forming) (EC 2.1.2.10), encoded by Alvin_0915.
- 2 H(+) + 2 NADPH + folate <=> 2 NADP(+) + (6S)-5,6,7,8-tetrahydrofolate in the intracellular. 5,6,7,8-tetrahydrofolate:NADP+ oxidoreductase (EC 1.5.1.3), encoded by Alvin_2149.
- D-alanine zwitterion + (6R)-5,10-methylenetetrahydrofolate + H2O <=> 2-methylserine zwitterion + (6S)-5,6,7,8-tetrahydrofolate in the intracellular. 5,10-Methylenetetrahydrofolate:D-alanine 2-hydroxymethyltransferase (EC 2.1.2.7), encoded by Alvin_0915 or Alvin_1774.

Genes: Alvin_1637, Alvin_1671, Alvin_0822, MetaCyc_GCJK_1662_MONOMER, MetaCyc_GCJK_833_MONOMER, Alvin_1551, MetaCyc_GCJK_1574_MONOMER, Alvin_1774, Alvin_0915, MetaCyc_GCJK_1807_MONOMER, Alvin_1622, Alvin_2262, MetaCyc_GCJK_1647_MONOMER, Alvin_2149, MetaCyc_GCJK_2192_MONOMER, Alvin_0321, MetaCyc_GCJK_328_MONOMER, Alvin_2030, MetaCyc_GCJK_2072_MONOMER, Alvin_2901, Alvin_2074